Valine, leucine, and isoleucine metabolism in Homo sapiens
Subsystem of HepG2model (SysBioChalmers/EnzymeConstrained_humanModels), a genome-scale metabolic model of Homo sapiens. It holds 40 reactions and 36 genes.

1. HMR_3747, EC 2.6.1.42
   AKG + valine → 3-methyl-2-oxobutyrate + glutamate  (cytosol)
   Genes: BCAT1

2. HMR_3777, EC 2.6.1.42
   AKG + isoleucine → 2-oxo-3-methylvalerate + glutamate  (cytosol)
   Genes: BCAT1

3. HMR_4797, EC 1.2.1.3
   2-methyl-3-oxopropanoate + H2O + NAD+ → H+ + methylmalonate + NADH  (cytosol)
   Genes: ALDH3A2 or ALDH2 or ALDH1B1 or ALDH9A1 or ALDH7A1

4. HMR_6923, EC 2.6.1.42, 2.6.1.6
   AKG + leucine → 4-methyl-2-oxopentanoate + glutamate  (cytosol)
   Genes: BCAT1

5. HMR_3769, EC 1.3.8.4
   3-methylcrotonyl-CoA + ubiquinol ⇌ isovaleryl-CoA + ubiquinone  (mitochondria)
   Genes: IVD

6. HMR_3773, EC 6.4.1.4
   3-methylcrotonyl-CoA + ATP + H+ + HCO3- → 3-methylglutaconyl-CoA + ADP + Pi  (mitochondria)
   Genes: MCCC1 or MCCC2

7. HMR_3775, EC 4.2.1.18
   3-methylglutaconyl-CoA + H2O ⇌ HMG-CoA  (mitochondria)
   Genes: AUH

8. HMR_3790, EC 1.2.3.1
   2-methyl-3-oxopropanoate + H2O + O2 → H2O2 + methylmalonate  (cytosol)
   Genes: AOX1

9. HMR_3206, EC 2.3.1.16
   2-methylacetoacetyl-CoA + CoA → acetyl-CoA + propanoyl-CoA  (mitochondria)
   Genes: HADHB or ACAA2

10. HMR_3208, EC 6.4.1.3
   ATP + H+ + HCO3- + propanoyl-CoA → ADP + methylmalonyl-CoA + Pi  (mitochondria)
   Genes: PCCB or PCCA

11. HMR_3213, EC 5.1.99.1
   methylmalonyl-CoA → (R)-methylmalonyl-CoA  (mitochondria)
   Genes: MCEE

12. HMR_3215, EC 5.4.99.2
   (R)-methylmalonyl-CoA → succinyl-CoA  (mitochondria)
   Genes: MMUT

13. HMR_8787, EC 4.1.1.9
   methylmalonyl-CoA → CO2 + propanoyl-CoA  (mitochondria)
   Genes: MLYCD

14. HMR_3211, EC 1.3.8.7
   propanoyl-CoA + ubiquinone → acrylyl-CoA + ubiquinol  (mitochondria)
   Genes: ACADM

15. HMR_3796, EC 6.2.1.1, 6.2.1.17
   AMP + propanoyl-CoA ⇌ CoA + propinol adenylate  (mitochondria)
   Genes: ACSS3 or ACSS2 or ACSS1

16. HMR_3744, EC 2.6.1.42
   AKG + valine → 3-methyl-2-oxobutyrate + glutamate  (mitochondria)
   Genes: BCAT2

17. HMR_3748, EC 1.2.1.25
   3-methyl-2-oxobutyrate + CoA + NAD+ → CO2 + H+ + isobutyryl-CoA + NADH  (mitochondria)
   Genes: BCKDHB or BCKDHA

18. HMR_6417, EC 2.3.1.168
   CoA + S-(2-methylpropanoyl)-dihydrolipoamide ⇌ dihydrolipoamide + isobutyryl-CoA  (mitochondria)
   Genes: DBT

19. HMR_3751, EC 1.3.8.1, 1.3.99.12
   isobutyryl-CoA + ubiquinone → methacrylyl-CoA + ubiquinol  (mitochondria)
   Genes: ACADS or ACADSB

20. HMR_3753, EC 4.2.1.17
   H2O + methacrylyl-CoA → 3-hydroxyisobutyryl-CoA  (mitochondria)
   Genes: HADHA or ECHS1

21. HMR_3755, EC 3.1.2.4
   3-hydroxyisobutyryl-CoA + H2O → 3-hydroxyisobutyrate + CoA  (mitochondria)
   Genes: HIBCH

22. HMR_3757, EC 1.1.1.31, 1.1.1.35
   3-hydroxyisobutyrate + NAD+ → 2-methyl-3-oxopropanoate + H+ + NADH  (mitochondria)
   Genes: HSD17B10 or HIBADH or HADH

23. HMR_3761, EC 1.2.1.18
   2-methyl-3-oxopropanoate + CoA + NAD+ → (R)-methylmalonyl-CoA + H+ + NADH  (mitochondria)
   Genes: ALDH6A1

24. HMR_3795, EC 1.2.1.27
   2-methyl-3-oxopropanoate + CoA + NAD+ → CO2 + H+ + NADH + propanoyl-CoA  (mitochondria)
   Genes: ALDH6A1

25. HMR_8088, EC 2.6.1.22
   2-methyl-3-oxopropanoate + glutamate ⇌ AKG + L-3-amino-isobutanoate  (mitochondria)
   Genes: ABAT

26. HMR_3778, EC 2.6.1.42
   AKG + isoleucine → 2-oxo-3-methylvalerate + glutamate  (mitochondria)
   Genes: BCAT2

27. HMR_6419, EC 1.2.4.4
   2-oxo-3-methylvalerate + lipoamide → CO2 + S-(2-methylbutanoyl)-dihydrolipoamide  (mitochondria)
   Genes: BCKDHB or BCKDHA

28. HMR_6420, EC 2.3.1.168
   CoA + S-(2-methylbutanoyl)-dihydrolipoamide → 2-methylbutyryl-CoA + dihydrolipoamide  (mitochondria)
   Genes: DBT

29. HMR_3783, EC 1.3.8.1, 1.3.99.12
   2-methylbutyryl-CoA + ubiquinone ⇌ tiglyl-CoA + ubiquinol  (mitochondria)
   Genes: ACADS or ACADSB

30. HMR_3785, EC 4.2.1.17
   H2O + tiglyl-CoA → (S)-3-hydroxy-2-methylbutyryl-CoA  (mitochondria)
   Genes: HADHA or ECHS1

31. HMR_3823, EC 1.1.1.178, 1.1.1.35
   (S)-3-hydroxy-2-methylbutyryl-CoA + NAD+ ⇌ 2-methylacetoacetyl-CoA + H+ + NADH  (mitochondria)
   Genes: HSD17B10 or HADH

32. HMR_3780, EC 1.2.1.25
   2-oxo-3-methylvalerate + CoA + NAD+ → 2-methylbutyryl-CoA + CO2 + H+ + NADH  (mitochondria)
   Genes: BCKDHB or BCKDHA

33. HMR_3792, EC 2.6.1.22, 2.6.1.40
   2-methyl-3-oxopropanoate + glutamate ⇌ AKG + D-3-amino-isobutanoate  (mitochondria)
   Genes: ABAT

34. HMR_3765, EC 2.6.1.42, 2.6.1.6
   AKG + leucine → 4-methyl-2-oxopentanoate + glutamate  (mitochondria)
   Genes: BCAT2

35. HMR_6421, EC 1.2.4.4
   4-methyl-2-oxopentanoate + lipoamide → CO2 + S-(3-methylbutanoyl)-dihydrolipoamide  (mitochondria)
   Genes: BCKDHB or BCKDHA

36. HMR_6422, EC 2.3.1.168
   CoA + S-(3-methylbutanoyl)-dihydrolipoamide → dihydrolipoamide + isovaleryl-CoA  (mitochondria)
   Genes: DBT

37. HMR_3767, EC 1.2.1.25
   4-methyl-2-oxopentanoate + CoA + NAD+ → CO2 + H+ + isovaleryl-CoA + NADH  (mitochondria)
   Genes: BCKDHB or BCKDHA

38. HMR_3759, EC 1.2.1.3, 1.2.3.1
   2-methyl-3-oxopropanoate + H2O + NAD+ → H+ + methylmalonate + NADH  (mitochondria)
   Genes: ALDH3A2 or ALDH2 or ALDH1B1 or AOX1 or ALDH9A1 or ALDH7A1

39. HMR_3763, EC 3.1.2.17, 1.2.1.18
   CoA + methylmalonate → (R)-methylmalonyl-CoA + H2O  (mitochondria)
   Genes: ALDH6A1

40. HMR_6416, EC 1.2.4.4
   3-methyl-2-oxobutyrate + lipoamide → CO2 + S-(2-methylpropanoyl)-dihydrolipoamide  (mitochondria)
   Genes: BCKDHB or BCKDHA